One subsystem of E. coli iJR904 (bioasp/meneco-pp), a genome-scale metabolic model of an organism or community that the file does not name: 3 reactions.
The model file names no subsystems; reactions are grouped by the subsystem or pathway that their identifiers have in BiGG, VMH, KEGG or MetaCyc, so a group may be only a fragment of its pathway.

- ATP C10H12N5O13P3 + 7 CoA + 6 FAD + 6 H2O + 6 NAD+ + Tetradecanoate (n-C14:0) => 6 H+ + 6 FADH2 + Diphosphate + AMP C10H12N5O7P + 7 Acetyl-CoA + 6 NADH in the cytosol. Fatty acid oxidation (tetradecanoate), no gene assigned.
- ATP C10H12N5O13P3 + 8 CoA + 7 FAD + 7 H2O + Hexadecanoate (n-C16:0) + 7 NAD+ => 7 H+ + 7 FADH2 + Diphosphate + AMP C10H12N5O7P + 8 Acetyl-CoA + 7 NADH in the cytosol. Fatty acid oxidation (n-C16:0), no gene assigned.
- ATP C10H12N5O13P3 + 9 CoA + 8 FAD + 8 H2O + 8 NAD+ + Octadecanoate (n-C18:0) => 8 H+ + 8 FADH2 + Diphosphate + AMP C10H12N5O7P + 9 Acetyl-CoA + 8 NADH in the cytosol. Fatty acid oxidation (octadecanoate), no gene assigned.

Subsystem: Fatty Acid Metabolism